AGORA2 Enterococcus faecium VAN 219: Propanoate metabolism
Organism: Enterococcus faecium VAN 219
4 reactions and 4 genes.

1. Acetoacetyl Coenzyme A:Acetate Coa-Transferase, EC 6.2.1.16
   Acetoacetate + ATP + CoA -> Acetoacetyl-CoA + AMP + Diphosphate  (cytosol)
   Genes: SKQ_RS12605 and unknown gene

2. 2-Oxobutanoate formate lyase, EC 2.3.1.54
   2-Oxobutanoate + CoA -> Formate + Propanoyl-CoA  (cytosol)
   Genes: SKQ_RS13795

3. Phosphate acetyltransferase, EC 2.3.1.8
   phosphate + Propanoyl-CoA -> CoA + Propanoyl phosphate  (cytosol)
   Genes: SKQ_RS08985

4. Propionate kinase, EC 2.7.2.1
   ADP + Propanoyl phosphate <-> ATP + Propionate  (cytosol)
   Genes: SKQ_RS05940